iECBD_1354 (pascalaldo/bigg_models_data), a genome-scale metabolic model of an organism or community that the file does not name: subsystems with one or two reactions
The model file names no subsystems; reactions are grouped by the subsystem or pathway that their identifiers have in BiGG, VMH, KEGG or MetaCyc, so a group may be only a fragment of its pathway.

- trans-Aconitate ⇌ cis-Aconitate in the cytosol. aconitate isomerase (spontaneous) (EC 5.3.3.7), spontaneous (no gene).
- trans-Aconitate + S-Adenosyl-L-methionine → E-3-carboxy-2-pentenedioate 6-methyl ester + S-Adenosyl-L-homocysteine in the cytosol. Trans-aconitate methyltransferase (EC 2.1.1.144), encoded by ECBD_2123.
Subsystem: Alternate Carbon

- ATP + H2O → ADP + H+ + Phosphate in the cytosol. ATP maintenance requirement (EC 3.6.1.15, 3.6.1.3, 3.6.1.5), no gene assigned.
- ATP + H2O → ADP + H+ + Phosphate in the cytosol. nucleoside-triphosphatase (ATP) (EC 3.6.1.15, 3.6.1.3, 3.6.1.5), encoded by ECBD_3003 or ECBD_3870.
Subsystem: Biomass and maintenance functions

- Betaine aldehyde + H2O + NAD+ → Glycine betaine + 2 H+ + NADH in the cytosol. betaine-aldehyde dehydrogenase (EC 1.2.1.8), encoded by ECBD_3346.
Subsystem: Glycine, serine and threonine metabolism

- Betaine aldehyde + H2O + NADP+ → Glycine betaine + 2 H+ + NADPH in the cytosol. betaine-aldehyde dehydrogenase (EC 1.2.1.8), encoded by ECBD_3346.
Subsystem: Alternate Carbon and Nitrogen source, Amines and Polyamines Metabolism

- 2 Hydrogen peroxide → 2 H2O + O2 in the cytosol. catalase (EC 1.11.1.21, 1.11.1.6), encoded by ECBD_1913 or ECBD_4081. Closed in the default model.
- 2 H+ + 2 Superoxide anion → Hydrogen peroxide + O2 in the cytosol. superoxide dismutase (EC 1.15.1.1), encoded by ECBD_4115 or ECBD_1987. Closed in the default model.
Subsystem: ROS Detoxification

- Choline + NAD+ → Betaine aldehyde + H+ + NADH in the cytosol. choline dehydrogenase (EC 1.1.1, 1.1.1.1), encoded by ECBD_3347.
Subsystem: Other Amino Acid Metabolism

- Hydrogen cyanide + Thiosulfate → H+ + Sulfite + Thiocyanate in the cytosol. Cyanide sulfurtransferase (EC 2.8.1.1), encoded by ECBD_0317.
Subsystem: Sulfite metabolism

- 2 flavodoxin semi oxidized + NADPH → 2 Flavodoxin reduced + H+ + NADP+ in the cytosol. flavodoxin reductase (NADPH), encoded by (ECBD_2977 and ECBD_4100) or (ECBD_0842 and ECBD_4100).
Subsystem: Iron uptake and metabolism

- 2 Reduced glutathione + Hydrogen peroxide → Oxidized glutathione + 2 H2O in the cytosol. glutathione peridoxase (EC 1.11.1.9), encoded by ECBD_1935.
Subsystem: Glutathione metabolism

- CO2 + H2O ⇌ H+ + Bicarbonate in the cytosol. HCO3 equilibration reaction (EC 4.2.1.1), encoded by ECBD_3493 or ECBD_3318.
Subsystem: Butanoate metabolism

- chorismate → Isochorismate in the cytosol. Isochorismate Synthase, encoded by ECBD_3061.
Subsystem: Ubiquinone and other terpenoid-quinone biosynthesis

- ATP + Diphosphate ⇌ ADP + Inorganic triphosphate in the cytosol. polyphosphate kinase, encoded by ECBD_1187.
- ATP + Phosphate ⇌ ADP + Diphosphate in the cytosol. polyphosphate kinase, encoded by ECBD_1187.
Subsystem: Respiration

- ATP + H2O + Selenide → AMP + Phosphate + Selenophosphate in the cytosol. Selenophosphate synthase (EC 2.7.9.3), encoded by ECBD_1880.
Subsystem: Selenoamino acid metabolism

- 5 H+ + 3 NADPH + Sulfite → 3 H2O + Hydrogen sulfide + 3 NADP+ in the cytosol. sulfite reductase (NADPH2), encoded by ECBD_0966 and ECBD_0965.
Subsystem: Sulfur metabolism

- Hydrogen peroxide + Reduced thioredoxin → 2 H2O + Oxidized thioredoxin in the cytosol. hydrogen peroxide reductase (thioredoxin) (EC 1.11.1.15, 1.11.1.16), encoded by (ECBD_1209 and ECBD_4259) or (ECBD_1209 and ECBD_1098) or ECBD_1935.
Subsystem: Cofactor and Prosthetic Group Metabolism

- L-Allo-threonine → Acetaldehyde + Glycine in the cytosol. L-allo-Threonine Aldolase, encoded by ECBD_1133 or ECBD_2724.
- L-Threonine → Acetaldehyde + Glycine in the cytosol. Threonine aldolase, encoded by ECBD_1133 or ECBD_2724.
Subsystem: Glycine, serine, alanine, and threonine metabolism

- 2 H2O + O2 + Urate → Allantoin + CO2 + Hydrogen peroxide in the cytosol. uricase (EC 1.7.3.3), no gene assigned.
Subsystem: Nucleotides and nucleic acids

- 2 H+ + alpha-D-Ribose 5-phosphate + Uracil → H2O + Pseudouridine 5-phosphate in the cytosol. Pseudouridylate synthase, encoded by ECBD_1090.
Subsystem: Translation

- 2-Hydroxyhepta-2-4-dienedioate ⇌ 2-Oxohept-3-ene-1,7-dioate in the cytosol. 2-hydroxyhepta-2,4-diene-1,7-dioate isomerase, encoded by ECBD_3666.
- 2-Oxohept-3-ene-1,7-dioate + H2O → 2,4-Dihydroxyhept-2-enedioate in the cytosol. 2-oxo-hept-3-ene-1,7-dioate hydratase (EC 4.2.1.-), encoded by ECBD_3670.
Subsystem: Tyrosine metabolism

- Hexadecenoyl-CoA (n-C16:1CoA) → trans-Hexadec-2-enoyl-CoA in the cytosol. hexadecenoyl coa cis trans isomerization, encoded by ECBD_4179.
Subsystem: Fatty acid oxidation

- 5-amino-1-(5-phospho-D-ribosyl)imidazole-4-carboxylate + L-Aspartate + ATP ⇌ (S)-2-[5-Amino-1-(5-phospho-D-ribosyl)imidazole-4-carboxamido]succinate + ADP + H+ + Phosphate in the cytosol. phosphoribosylaminoimidazolesuccinocarboxamide synthase, encoded by ECBD_1213.
Subsystem: Purine synthesis

- 2-Oxoglutarate + L-Tryptophan ⇌ L-Glutamate + Indolepyruvate in the cytosol. tryptophan transaminase (EC 2.6.1.27), encoded by ECBD_3979.
Subsystem: Tryptophan metabolism

- H+ [extracellular space] + myo-Inositol [extracellular space] ⇌ H+ [cytosol] + myo-Inositol [cytosol]. inositol transport in via proton symport, no gene assigned.
Subsystem: Transport, extracellular

- CoA + 3-Oxoadipyl-CoA → Acetyl-CoA + Succinyl-CoA in the cytosol. 3-oxoadipyl-CoA thiolase (EC 2.3.1.16, 2.3.1.174), encoded by ECBD_0878.
Subsystem: Benzoate degradation

- Penicillin G [extracellular space] ⇌ Penicillin G [periplasm]. Penicillin transport via outer membrane porin, encoded by ECBD_3378 or ECBD_2666 or ECBD_2247 or ompC.
- 6 Aminopenicillanic acid [extracellular space] ⇌ 6 Aminopenicillanic acid [periplasm]. 6 aminopenicillanic acid transport via outer membrane porin, encoded by ECBD_3378 or ECBD_2666 or ECBD_2247 or ompC.
Subsystem: penicillin breakdown

- 2-Octaprenyl-6-methoxy-1,4-benzoquinone + S-Adenosyl-L-methionine → 2-Octaprenyl-3-methyl-6-methoxy-1,4-benzoquinone + S-Adenosyl-L-homocysteine + H+ in the cytosol. URFGTT (EC 2.1.1.163, 2.1.1.201), encoded by ECBD_4190.
Subsystem: Ubiquinone Biosynthesis

- O2 + Phenylpyruvate → 2-Hydroxyphenylacetate + CO2 in the cytosol. Phenylpyruvate:oxygen oxidoreductase (hydroxylating,decarboxylating) (EC 1.13.11.27), encoded by ECBD_3826.
Subsystem: Phenylalanine metabolism